Folate biosynthesis in Lacticaseibacillus rhamnosus
Subsystem of Lactobacillus rhamnosus strain 526_LRHA (Tjmoutinho/Lactobacillus), a genome-scale metabolic model of Lacticaseibacillus rhamnosus. It holds 4 reactions and 2 genes.
The model file names no subsystems; reactions are grouped by the subsystem or pathway that their identifiers have in BiGG, VMH, KEGG or MetaCyc, so a group may be only a fragment of its pathway.

reaction | equation | compartment | EC | gene rule | PMID
5,6,7,8-tetrahydrobiopterin:NAD+ oxidoreductase | NADH + H+ + Dihydrobiopterin <=> NAD + Tetrahydrobiopterin | cytosol | 1.5.1.34, 1.6.99.7 | 47715__SBML_DOThSBML_DOT__peg_._1537 | -
5,6,7,8-tetrahydrobiopterin:NADP+ oxidoreductase | NADPH + H+ + Dihydrobiopterin <=> NADP + Tetrahydrobiopterin | cytosol | 1.5.1.34 | 47715__SBML_DOThSBML_DOT__peg_._1537 | -
7,8-dihydropteroate:L-glutamate ligase (ADP-forming) | ATP + L-Glutamate + Dihydropteroate => ADP + Phosphate + H+ + Dihydrofolate | cytosol | 6.3.2.12, 6.3.2.17 | 47715__SBML_DOThSBML_DOT__peg_._2457 and 47715__SBML_DOThSBML_DOT__peg_._2457 | -
Tetrahydrofolate:L-glutamate gamma-ligase (ADP-forming) | ATP + L-Glutamate + Tetrahydrofolate => ADP + Phosphate + H+ + THF-L-glutamate | cytosol | 6.3.2.17 | 47715__SBML_DOThSBML_DOT__peg_._2457 and 47715__SBML_DOThSBML_DOT__peg_._2457 | -